One subsystem of Generated by homology with MetaCyc database (JunGeng/Microbiota-D3), a genome-scale metabolic model of Bifidobacterium catenulatum DSM 16992 = JCM 1194 = LMG 11043: 5 reactions and 5 genes.

- citrate <-> cis-aconitate + H2O in the system. citrate hydro-lyase;citrate dehydratase;citrate hydro-lyase (cis-aconitate-forming);aconitase;aconitate hydratase;Cytoplasmic aconitate hydratase, encoded by acnA. Rhea 10231; KEGG R01325.
- cis-aconitate + H2O <-> D-threo-isocitrate in the system. D-threo-isocitrate hydro-lyase (cis-aconitate-forming);aconitate hydratase;aconitase, encoded by acnA. Rhea 22147; KEGG R01900.
- NADP+ + D-threo-isocitrate <-> 2-oxoglutarate + CO2 + NADPH in the system. isocitrate dehydrogenase;NADP-dependent isocitrate dehydrogenase;NADP+-dependent isocitrate dehydrogenase (EC 1.1.1.42), encoded by BBCT_RS04500. Rhea 19632; KEGG R00267.
- ATP + CoA + succinate <-> ADP + phosphate + succinyl-CoA in the system. succinyl-CoA synthetase (ADP-forming);succinate-CoA ligase;Succinyl-CoA ligase;succinyl-CoA ligase (EC 6.2.1.5), encoded by sucC or sucD. Rhea 17664; KEGG R00405.
- hydrogencarbonate + phosphoenolpyruvate -> oxaloacetate + phosphate in the system. phosphoenolpyruvate carboxylase (EC 4.1.1.31), encoded by BBCT_RS00085. KEGG R00345.

Genes: acnA, BBCT_RS04500, sucC, sucD, BBCT_RS00085

Subsystem: reductive TCA cycle I